One subsystem of Mada85 (Talon-Jost/SynCom), a genome-scale metabolic model of an organism or community that the file does not name: 21 reactions and 7 genes.

1. L-Leucine:2-oxoglutarate aminotransferase, EC 2.6.1.42
   2-Oxoglutarate + L-Leucine <-> L-Glutamate + 4MOP  (cytosol)
   Genes: gnl_DSMZ_unitig_0_quiver_consensus_943198_944280

2. L-Valine:2-oxoglutarate aminotransferase, EC 2.6.1.42
   2-Oxoglutarate + L-Valine <-> L-Glutamate + 3-Methyl-2-oxobutanoate  (cytosol)
   Genes: gnl_DSMZ_unitig_0_quiver_consensus_943198_944280

3. L-Isoleucine:2-oxoglutarate aminotransferase, EC 2.6.1.42
   2-Oxoglutarate + L-Isoleucine <-> L-Glutamate + 3MOP  (cytosol)
   Genes: gnl_DSMZ_unitig_0_quiver_consensus_943198_944280

4. (R)-2,3-Dihydroxy-3-methylbutanoate:NADP+ oxidoreductase (isomerizing), EC 1.1.1.86, 1.1.1.89
   NADP + (2R)-2,3-dihydroxy-3-methylbutanoate <-> H+ + NADPH + (2S)-2-hydroxy-2-methyl-3-oxobutanoate  (cytosol)
   Genes: gnl_DSMZ_unitig_0_quiver_consensus_934797_935813

5. (S)-2-Acetolactate pyruvate-lyase (carboxylating), EC 2.2.1.6, 4.1.3.18
   TPP + (2S)-2-hydroxy-2-methyl-3-oxobutanoate <-> Pyruvate + 2-Hydroxyethyl-ThPP  (cytosol)
   Genes: gnl_DSMZ_unitig_0_quiver_consensus_932292_934139 and gnl_DSMZ_unitig_0_quiver_consensus_934206_934682

6. pyruvate:pyruvate acetaldehydetransferase (decarboxylating), EC 2.2.1.6, 4.1.3.18
   H+ + 2 Pyruvate -> CO2 + ALCTT  (cytosol)
   Genes: gnl_DSMZ_unitig_0_quiver_consensus_932292_934139 and gnl_DSMZ_unitig_0_quiver_consensus_934206_934682

7. 2-Acetolactate pyruvate-lyase (carboxylating), EC 2.2.1.6, 4.1.3.18
   ALCTT + TPP <-> Pyruvate + 2-Hydroxyethyl-ThPP  (cytosol)
   Genes: gnl_DSMZ_unitig_0_quiver_consensus_932292_934139 and gnl_DSMZ_unitig_0_quiver_consensus_934206_934682

8. pyruvate:thiamin diphosphate acetaldehydetransferase (decarboxylating), EC 1.2.4.1
   H+ + Pyruvate + TPP -> CO2 + 2-Hydroxyethyl-ThPP  (cytosol)
   Genes: gnl_DSMZ_unitig_0_quiver_consensus_2909729_2908749 and gnl_DSMZ_unitig_0_quiver_consensus_932292_934139 and gnl_DSMZ_unitig_0_quiver_consensus_934206_934682

9. (S)-2-Aceto-2-hydroxybutanoate pyruvate-lyase (carboxylating), EC 2.2.1.6, 4.1.3.18
   2-Hydroxyethyl-ThPP + 2-Oxobutyrate <-> TPP + 2-Aceto-2-hydroxybutanoate  (cytosol)
   Genes: gnl_DSMZ_unitig_0_quiver_consensus_932292_934139 and gnl_DSMZ_unitig_0_quiver_consensus_934206_934682

10. (S)-2-Aceto-2-hydroxybutanoate:NADP+ oxidoreductase (isomerizing), EC 1.1.1.86, 1.1.1.89
   2-Aceto-2-hydroxybutanoate <-> (R)-3-Hydroxy-3-methyl-2-oxopentanoate  (cytosol)
   Genes: gnl_DSMZ_unitig_0_quiver_consensus_934797_935813

11. (R)-2,3-Dihydroxy-3-methylpentanoate:NADP+ oxidoreductase (isomerizing), EC 1.1.1.86, 1.1.1.89
   NADP + 2,3-Dihydroxy-3-methylvalerate <-> H+ + NADPH + (R)-3-Hydroxy-3-methyl-2-oxopentanoate  (cytosol)
   Genes: gnl_DSMZ_unitig_0_quiver_consensus_934797_935813

12. ketol-acid reductoisomerase (2-Acetolactate), EC 1.1.1.86, 1.1.1.89
   H+ + NADPH + 2-Aceto-2-hydroxybutanoate <-> NADP + 2,3-Dihydroxy-3-methylvalerate  (cytosol)
   Genes: gnl_DSMZ_unitig_0_quiver_consensus_934797_935813

13. (R)-2,3-Dihydroxy-3-methylpentanoate hydro-lyase, EC 4.2.1.9
   2,3-Dihydroxy-3-methylvalerate -> H2O + 3MOP  (cytosol)
   Genes: gnl_DSMZ_unitig_0_quiver_consensus_1554063_1552288 or gnl_DSMZ_unitig_0_quiver_consensus_939975_941807

14. dihydroxy-acid dehydratase (2,3-dihydroxy-3-methylpentanoate), EC 4.2.1.9
   2,3-Dihydroxy-3-methylvalerate -> H2O + (R)-2-Oxo-3-methylpentanoate  (cytosol)
   Genes: gnl_DSMZ_unitig_0_quiver_consensus_1554063_1552288 or gnl_DSMZ_unitig_0_quiver_consensus_939975_941807

15. pyruvate:2-oxobutanoate acetaldehydetransferase (decarboxylating), EC 2.2.1.6, 4.1.3.18
   H+ + Pyruvate + 2-Oxobutyrate -> CO2 + 2-Aceto-2-hydroxybutanoate  (cytosol)
   Genes: gnl_DSMZ_unitig_0_quiver_consensus_932292_934139 and gnl_DSMZ_unitig_0_quiver_consensus_934206_934682

16. pyruvate:pyruvate acetaldehydetransferase (decarboxylating), EC 2.2.1.6, 4.1.3.18
   H+ + 2 Pyruvate -> CO2 + (2S)-2-hydroxy-2-methyl-3-oxobutanoate  (cytosol)
   Genes: gnl_DSMZ_unitig_0_quiver_consensus_932292_934139 and gnl_DSMZ_unitig_0_quiver_consensus_934206_934682

17. (S)-2-Acetolactate methylmutase, EC 1.1.1.86, 1.1.1.89
   (2S)-2-hydroxy-2-methyl-3-oxobutanoate <-> 2-Oxo-3-hydroxyisovalerate  (cytosol)
   Genes: gnl_DSMZ_unitig_0_quiver_consensus_934797_935813

18. (R)-2,3-Dihydroxy-3-methylbutanoate:NADP+ oxidoreductase (isomerizing), EC 1.1.1.86, 1.1.1.89
   NADP + 2,3-Dihydroxy-isovalerate <-> H+ + NADPH + 2-Oxo-3-hydroxyisovalerate  (cytosol)
   Genes: gnl_DSMZ_unitig_0_quiver_consensus_934797_935813

19. 2,3-Dihydroxy-3-methylbutanoate:NADP+ oxidoreductase (isomerizing), EC 1.1.1.86, 1.1.1.89
   H+ + ALCTT + NADPH -> NADP + 2,3-Dihydroxy-isovalerate  (cytosol)
   Genes: gnl_DSMZ_unitig_0_quiver_consensus_934797_935813

20. 2,3-Dihydroxy-3-methylbutanoate hydro-lyase, EC 4.2.1.9
   2,3-Dihydroxy-isovalerate -> H2O + 3-Methyl-2-oxobutanoate  (cytosol)
   Genes: gnl_DSMZ_unitig_0_quiver_consensus_1554063_1552288 or gnl_DSMZ_unitig_0_quiver_consensus_939975_941807

21. (R)-2,3-Dihydroxy-3-methylbutanoate hydro-lyase, EC 4.2.1.9
   (2R)-2,3-dihydroxy-3-methylbutanoate -> H2O + 3-Methyl-2-oxobutanoate  (cytosol)
   Genes: gnl_DSMZ_unitig_0_quiver_consensus_1554063_1552288 or gnl_DSMZ_unitig_0_quiver_consensus_939975_941807

Subsystem: L-valine biosynthesis